Glycine, serine, alanine, and threonine metabolism in Escherichia coli O7 K1 str CE10
Subsystem of AGORA2 Escherichia coli O7 K1 str CE10, a genome-scale metabolic model of Escherichia coli O7 K1 str CE10, version 2.01. It holds 21 reactions and 27 genes.

- L-aspartate + ATP -> 4-Phospho-L-aspartate + ADP in the cytosol. aspartate kinase, irreversible, encoded by 1072459.4.1.peg or 1072459.4.4654.peg or 1072459.4.4772.peg.
- L-Aspartate 4-semialdehyde + NADP+ + phosphate <-> 4-Phospho-L-aspartate + H+ + NADPH in the cytosol. aspartate-semialdehyde dehydrogenase (EC 1.2.1.11), encoded by 1072459.4.2747_2.peg or 1072459.4.4008_2.peg.
- Choline + NAD+ -> betaine aldehyde + H+ + NADH in the cytosol. choline dehydrogenase (EC 1.1.1.-, 1.1.1.1), encoded by CE10_RS01455.
- betaine aldehyde + H2O + NAD+ -> glycine betaine + 2 H+ + NADH in the cytosol. betaine-aldehyde dehydrogenase (EC 1.2.1.8), encoded by CE10_RS01460.
- betaine aldehyde + H2O + NADP+ -> glycine betaine + 2 H+ + NADPH in the cytosol. betaine-aldehyde dehydrogenase (EC 1.2.1.8), encoded by CE10_RS01460.
- L-homoserine + NAD+ <-> L-Aspartate 4-semialdehyde + H+ + NADH in the cytosol. homoserine dehydrogenase (NADH) (EC 1.1.1.3), encoded by 1072459.4.1_1.peg or 1072459.4.4654_1.peg.
- L-homoserine + NADP+ <-> L-Aspartate 4-semialdehyde + H+ + NADPH in the cytosol. homoserine dehydrogenase (NADPH) (EC 1.1.1.3), encoded by 1072459.4.1.peg or 1072459.4.4654.peg.
- ATP + L-homoserine -> ADP + H+ + O-phosphonato-L-homoserine(2-) in the cytosol. homoserine kinase (EC 2.7.1.39), encoded by 1072459.4.2_6.peg.
- H2O + O-phosphonato-L-homoserine(2-) -> phosphate + L-threonine in the cytosol. Threonine Synthase (EC 4.2.3.1), encoded by 1072459.4.3.peg.
- L-threonine -> Acetaldehyde + Glycine in the cytosol. Threonine aldolase, encoded by 1072459.4.910.peg.
- Glycine + H+ + Lipoylprotein -> S-Aminomethyldihydrolipoylprotein + CO2 in the cytosol. glycine-cleavage complex (EC 1.4.4.2), encoded by CE10_RS17335.
- S-Aminomethyldihydrolipoylprotein + 5,6,7,8-Tetrahydrofolate -> Dihydrolipolprotein + 5,10-Methylenetetrahydrofolate + Ammonium in the cytosol. glycine cleavage complex (EC 2.1.2.10), encoded by CE10_RS17345 and CE10_RS17340.
- Dihydrolipolprotein + NAD+ -> H+ + Lipoylprotein + NADH in the cytosol. glycine-cleavage complex (EC 1.8.1.4), encoded by CE10_RS00630 or (CE10_RS17340 and CE10_RS17335) or (unknown gene and CE10_RS17340 and unknown gene).
- L-serine + 5,6,7,8-Tetrahydrofolate <-> Glycine + H2O + 5,10-Methylenetetrahydrofolate in the cytosol. Glycine Hydroxymethyltransferase, Reversible (EC 2.1.2.1), encoded by 1072459.4.3028.peg.
- Acetyl-CoA + Glycine <-> L-2-amino-3-oxobutanoic acid + CoA in the cytosol. glycine C-acetyltransferase (EC 2.3.1.29), encoded by 1072459.4.3561_5.peg or 1072459.4.4234_4.peg.
- NAD+ + L-threonine -> L-2-amino-3-oxobutanoic acid + H+ + NADH in the cytosol. L-threonine dehydrogenase (EC 1.1.1.103), encoded by 1072459.4.4233.peg.
- L-threonine -> 2-Oxobutanoate + Ammonium in the cytosol. L-Threonine Deaminase (EC 4.3.1.19), encoded by 1072459.4.3702_2.peg or 1072459.4.4465_3.peg.
- 3-Phospho-D-glycerate + NAD+ <-> 3-phosphonatooxypyruvate(3-) + H+ + NADH in the cytosol. 3-Phospho-D-glycerateNAD+ 2-oxidoreductase (EC 1.1.1.95), encoded by 1072459.4.2005.peg.
- 3-phosphonatooxypyruvate(3-) + L-glutamate -> 2-Oxoglutarate + O-Phospho-L-serine in the cytosol. Phosphoserine Transaminase (EC 2.6.1.52), encoded by 1072459.4.949_2.peg.
- H2O + O-Phospho-L-serine -> phosphate + L-serine in the cytosol. Phosphoserine Phosphatase (L-Serine) (EC 3.1.3.3), encoded by 1072459.4.5228_4.peg.
- D-serine -> Ammonium + Pyruvate in the cytosol. d_Serine deaminase (EC 4.3.1.18), encoded by CE10_RS21970 or CE10_RS14260.